One subsystem of Lactobacillus rhamnosus LOCK908 (Tjmoutinho/Lactobacillus), a genome-scale metabolic model of Lacticaseibacillus rhamnosus: 10 reactions and 18 genes.
The model file names no subsystems; reactions are grouped by the subsystem or pathway that their identifiers have in BiGG, VMH, KEGG or MetaCyc, so a group may be only a fragment of its pathway.

- 2 Cytochrome c3+ + D-Lactate <=> Pyruvate + 2 H+ + 2 Cytochrome c2+ in the cytosol. (R)-Lactate:ferricytochrome-c 2-oxidoreductase (EC 1.1.2.4), encoded by 1318634_._3_._peg_._161 or 1318634_._3_._peg_._2184.
- O2 + Phosphate + Pyruvate + H+ => CO2 + H2O2 + Acetylphosphate in the cytosol. Pyruvate:oxygen 2-oxidoreductase (phosphorylating) (EC 1.2.3.3), encoded by 1318634_._3_._peg_._1831 or 1318634_._3_._peg_._2169.
- NAD + D-Lactate <=> NADH + Pyruvate + H+ in the cytosol. (R)-Lactate:NAD+ oxidoreductase (EC 1.1.1.28), encoded by (1318634_._3_._peg_._161 or 1318634_._3_._peg_._2184) or (1318634_._3_._peg_._161 or 1318634_._3_._peg_._2184).
- 2 Cytochrome c3+ + L-Lactate <=> Pyruvate + 2 H+ + 2 Cytochrome c2+ in the cytosol. (S)-Lactate:ferricytochrome-c 2-oxidoreductase (EC 1.1.2.3), encoded by 1318634_._3_._peg_._1336 or 1318634_._3_._peg_._2544 or 1318634_._3_._peg_._2616 or 1318634_._3_._peg_._594.
- ATP + Phosphate + Pyruvate <=> PPi + AMP + Phosphoenolpyruvate + 2 H+ in the cytosol. ATP:pyruvate,phosphate phosphotransferase (EC 2.7.9.1), encoded by 1318634_._3_._peg_._2362.
- Acetyl-CoA + Formate <=> CoA + Pyruvate in the cytosol. Acetyl-CoA:formate C-acetyltransferase (EC 2.3.1.54), encoded by 1318634_._3_._peg_._1441 or 1318634_._3_._peg_._1443.
- Oxaloacetate + H+ => CO2 + Pyruvate in the cytosol. oxaloacetate carboxy-lyase (pyruvate-forming) (EC 1.1.1.38, 1.1.1.40, 4.1.1.112), encoded by 1318634_._3_._peg_._1907 or 1318634_._3_._peg_._1915 or 1318634_._3_._peg_._1914 or 1318634_._3_._peg_._1524.
- NAD + L-Malate => NADH + CO2 + Pyruvate in the cytosol. (S)-malate:NAD+ oxidoreductase (decarboxylating) (EC 1.1.1.38, 1.1.1.39), encoded by 1318634_._3_._peg_._714.
- NADP + L-Malate => NADPH + CO2 + Pyruvate in the cytosol. (S)-Malate:NADP+ oxidoreductase(oxaloacetate-decarboxylating) (EC 1.1.1.40), encoded by 1318634_._3_._peg_._2890.
- L-Lactate <=> Formate + Acetaldehyde in the cytosol. (S)-lactate acetaldehyde-lyase (formate-forming) (EC 4.1.2.36), encoded by 1318634_._3_._peg_._308.

Subsystem: Pyruvate metabolism